One subsystem of BiGGr 1134782_3, a genome-scale metabolic model of Escherichia coli O104:H4 str. 2009EL-2050 (genome 1134782.3): 54 reactions and 37 genes.
The model file names no subsystems; reactions are grouped by the subsystem or pathway that their identifiers have in BiGG, VMH, KEGG or MetaCyc, so a group may be only a fragment of its pathway.

- alpha-D-glucosamine 1-phosphate(1-) ⇌ alpha-D-glucosamine 6-phosphate(1-) in the cytosol. phosphoglucosamine mutase (EC 5.4.2.10), encoded by DHOJBIPI_00618.
- D-glutamate(1-) ⇌ L-glutamate(1-) in the cytosol. glutamate racemase (EC 5.1.1.3), encoded by DHOJBIPI_04796.
- acetyl-CoA(4-) + alpha-D-glucosamine 1-phosphate(1-) → N-acetyl-alpha-D-glucosamine 1-phosphate(2-) + coenzyme A(4-) + hydron in the cytosol. glucosamine-1-phosphate N-acetyltransferase (EC 2.3.1.157, 2.3.1.4), encoded by DHOJBIPI_05043.
- N-acetyl-alpha-D-glucosamine 1-phosphate(2-) + hydron + UTP(4-) → diphosphate(3-) + UDP-N-acetyl-alpha-D-glucosamine(2-) in the cytosol. UDP-N-acetylglucosamine diphosphorylase (EC 2.7.7.23), encoded by DHOJBIPI_05043.
- UDP-N-acetyl-alpha-D-glucosamine(2-) ⇌ UDP-N-acetyl-alpha-D-mannosamine(2-) in the cytosol. UDP-N-acetylglucosamine 2-epimerase (EC 5.1.3.14), encoded by DHOJBIPI_04990.
- H2O + 2 NAD(1-) + UDP-N-acetyl-alpha-D-mannosamine(2-) → 3 hydron + 2 NADH(2-) + UDP-N-acetyl-alpha-D-mannosaminouronate(3-) in the cytosol. UDP-N-acetyl-D-mannosamine oxidoreductase (EC 1.1.1.336), encoded by DHOJBIPI_04989.
- GDP-4-dehydro-6-deoxy-alpha-D-mannose(2-) + hydron + NADPH(4-) → GDP-beta-L-fucose(2-) + NADP(3-) in the cytosol. GDP-4-oxo-L-fucose reductase (EC 1.1.1.271), encoded by DHOJBIPI_01829.
- dTTP(4-) + D-glucopyranose 1-phosphate(2-) + hydron → dTDP-alpha-D-glucose(2-) + diphosphate(3-) in the cytosol. glucose-1-phosphate thymidylyltransferase (EC 2.7.7.24), encoded by DHOJBIPI_04987.
- dTDP-alpha-D-glucose(2-) → dTDP-4-dehydro-6-deoxy-alpha-D-glucose(2-) + H2O in the cytosol. dTDPglucose 4,6-dehydratase (EC 4.2.1.46), encoded by DHOJBIPI_04988.
- dTDP-4-dehydro-6-deoxy-alpha-D-glucose(2-) → dTDP-4-dehydro-beta-L-rhamnose(2-) in the cytosol. dTDP-4-dehydrorhamnose 3,5-epimerase (EC 5.1.3.13), encoded by GAP.
- dTDP-4-dehydro-beta-L-rhamnose(2-) + hydron + NADPH(4-) → dTDP-6-deoxy-beta-L-mannose(2-) + NADP(3-) in the cytosol. dTDP-4-dehydrorhamnose reductase (EC 1.1.1.133), encoded by GAP.
- hydron + NADPH(4-) + UDP-N-acetyl-3-O-(1-carboxylatovinyl)-alpha-D-glucosamine(3-) → NADP(3-) + UDP-N-acetyl-alpha-D-muramate(3-) in the cytosol. UDP-N-acetylenolpyruvoylglucosamine reductase (EC 1.3.1.98), encoded by DHOJBIPI_04791.
- L-alanine + ATP(4-) + UDP-N-acetyl-alpha-D-muramate(3-) → ADP(3-) + hydron + phosphate + UDP-N-acetylmuramoyl-L-alaninate(3-) in the cytosol. UDP-N-acetylmuramoyl-L-alanine synthetase (EC 6.3.2.8), encoded by DHOJBIPI_04206.
- 2 D-alanine + ATP(4-) ⇌ ADP(3-) + D-alanyl-D-alanine zwitterion + hydron + phosphate in the cytosol. D-alanine-D-alanine ligase (reversible) (EC 6.3.2.4), encoded by DHOJBIPI_03919 or DHOJBIPI_04205.
- D-alanyl-D-alanine zwitterion + ATP(4-) + UDP-N-acetyl-alpha-D-muramoyl-L-alanyl-D-gamma-glutamyl-meso-2,6-diaminoheptanedioate(4-) → ADP(3-) + hydron + phosphate + UDP-N-acetylmuramoyl-L-alanyl-gamma-D-glutamyl-meso-2,6-diaminopimeloyl-D-alanyl-D-alaninate(4-) in the cytosol. UDP-N-acetylmuramoyl-L-alanyl-D-glutamyl-meso-2,6-diaminopimeloyl-D-alanyl-D-alanine synthetase (EC 6.3.2.10), encoded by DHOJBIPI_04211.
- D-glucopyranose 1-phosphate(2-) + hydron + UTP(4-) → diphosphate(3-) + UDP-alpha-D-glucose(2-) in the cytosol. UTP-glucose-1-phosphate uridylyltransferase (irreversible) (EC 2.7.7.64, 2.7.7.9), encoded by DHOJBIPI_01840.
- H2O + 2 NAD(1-) + UDP-alpha-D-glucose(2-) → 3 hydron + 2 NADH(2-) + UDP-alpha-D-glucuronate(3-) in the cytosol. UDPglucose 6-dehydrogenase (EC 1.1.1.22), encoded by DHOJBIPI_01851.
- GDP(3-) + hydron + alpha-D-mannose 1-phosphate(2-) → GDP-alpha-D-mannose(2-) + phosphate in the cytosol. mannose-1-phosphate guanylyltransferase (GDP) (EC 2.7.7.22), encoded by DHOJBIPI_01832.
- GDP-alpha-D-mannose(2-) + H2O → GDP(3-) + hydron + D-mannopyranose in the cytosol. GDP-mannose mannosyl hydrolase, encoded by DHOJBIPI_01830.
- GDP-alpha-D-mannose(2-) + H2O → guanosine 5'-monophosphate(2-) + 2 hydron + alpha-D-mannose 1-phosphate(2-) in the cytosol. GDP-mannose phyrophosphatase (EC 3.6.1.-, 3.6.1.21), encoded by DHOJBIPI_01431.
- ditrans,polycis-undecaprenyl phosphate(2-) + UDP-alpha-D-glucose(2-) ⇌ alpha-D-glucosyl ditrans,polycis-undecaprenyl diphosphate(2-) + uridine 5'-monophosphate(2-) in the cytosol. undecaprenyl-phosphate glucose phosphotransferase, encoded by DHOJBIPI_01834.
- ditrans,polycis-undecaprenyl phosphate(2-) + UDP-N-acetylmuramoyl-L-alanyl-gamma-D-glutamyl-meso-2,6-diaminopimeloyl-D-alanyl-D-alaninate(4-) → undecaprenyldiphospho-N-acetylmuramoyl-L-alanyl-D-gamma-glutamyl-meso-2,6-diaminopimeloyl-D-alanyl-D-alanine(4-) + uridine 5'-monophosphate(2-) in the cytosol. phospho-N-acetylmuramoyl-pentapeptide-transferase (meso-2,6-diaminopimelate) (EC 2.7.8.13), encoded by DHOJBIPI_04210.
- UDP-N-acetyl-alpha-D-glucosamine(2-) + undecaprenyldiphospho-N-acetylmuramoyl-L-alanyl-D-gamma-glutamyl-meso-2,6-diaminopimeloyl-D-alanyl-D-alanine(4-) → hydron + undecaprenyldiphospho-N-acetyl-(N-acetylglucosaminyl)muramoyl-L-alanyl-D-gamma-glutamyl-meso-2,6-diaminopimeloyl-D-alanyl-D-alanine(4-) + UDP(3-) in the cytosol. UDP-N-acetylglucosamine-N-acetylmuramyl-(pentapeptide)pyrophosphoryl-undecaprenol N-acetylglucosamine transferase (EC 2.4.1.227), encoded by DHOJBIPI_04207.
- ATP(4-) + D-glutamate(1-) + UDP-N-acetylmuramoyl-L-alaninate(3-) → ADP(3-) + hydron + phosphate + UDP-N-acetyl-alpha-D-muramoyl-L-alanyl-D-glutamate(4-) in the cytosol. UDP-N-acetylmuramoyl-L-alanyl-D-glutamate synthetase (EC 6.3.2.9), encoded by DHOJBIPI_04209.
- meso-2,6-diaminopimelic acid dizwitterion + ATP(4-) + UDP-N-acetyl-alpha-D-muramoyl-L-alanyl-D-glutamate(4-) → ADP(3-) + hydron + phosphate + UDP-N-acetyl-alpha-D-muramoyl-L-alanyl-D-gamma-glutamyl-meso-2,6-diaminoheptanedioate(4-) in the cytosol. UDP-N-acetylmuramoyl-L-alanyl-D-glutamyl-meso-2,6-diaminopimelate synthetase (EC 6.3.2.13), encoded by DHOJBIPI_04212.
- UDP-N-acetyl-alpha-D-mannosaminouronate(3-) + N-acetyl-alpha-D-glucosaminyl-1-diphospho-ditrans,polycis-undecaprenol(2-) → hydron + UDP(3-) + beta-D-ManNAcA-(1->4)-alpha-D-GlcNAc-1-diphospho-ditrans,polycis-undecaprenol(3-) in the cytosol. UDP-N-acetyl-D-mannosaminuronic acid transferase (EC 2.4.1.180), encoded by DHOJBIPI_04981.
- UDP-N-acetyl-alpha-D-glucosamine(2-) + ditrans,polycis-undecaprenyl phosphate(2-) → uridine 5'-monophosphate(2-) + N-acetyl-alpha-D-glucosaminyl-1-diphospho-ditrans,polycis-undecaprenol(2-) in the cytosol. UDP-N-acetylglucosamine:undecaprenylphosphate N-acetylglucosamine -1-phosphate transferase, encoded by DHOJBIPI_04992.
- ATP(4-) [cytosol] + coenzyme A(4-) [cytosol] + hydron [periplasm] + hexadecanoate [periplasm] → adenosine 5'-monophosphate(2-) [cytosol] + hydron [cytosol] + palmitoyl-CoA(4-) [cytosol] + diphosphate(3-) [cytosol]. fatty-acid-CoA ligase (hexadecanoate transport via vectoral Co-A coupling), encoded by DHOJBIPI_02334 or DHOJBIPI_02179.
- H2O + palmitoyl-CoA(4-) → coenzyme A(4-) + hydron + hexadecanoate in the cytosol. fatty-acid-CoA thioesterase (hexadecanoate) (EC 3.1.2.2, 3.1.2.22), encoded by DHOJBIPI_03845.
- ATP(4-) [cytosol] + coenzyme A(4-) [cytosol] + hydron [periplasm] + octadecanoate [periplasm] → adenosine 5'-monophosphate(2-) [cytosol] + hydron [cytosol] + diphosphate(3-) [cytosol] + stearoyl-CoA(4-) [cytosol]. fatty-acid-CoA ligase (octadecanoate transport via vectoral Co-A coupling), encoded by DHOJBIPI_02334 or DHOJBIPI_02179.
- H2O + stearoyl-CoA(4-) → coenzyme A(4-) + hydron + octadecanoate in the cytosol. fatty-acid-CoA thioesterase (octadecanoate) (EC 3.1.2.2), encoded by DHOJBIPI_03845.
- ATP(4-) [cytosol] + coenzyme A(4-) [cytosol] + hydron [periplasm] + octanoate [periplasm] → adenosine 5'-monophosphate(2-) [cytosol] + hydron [cytosol] + octanoyl-CoA(4-) [cytosol] + diphosphate(3-) [cytosol]. fatty-acid-CoA ligase (octanoate transport via vectoral Co-A coupling), encoded by DHOJBIPI_02179 or DHOJBIPI_02334.
- H2O + octanoyl-CoA(4-) → coenzyme A(4-) + hydron + octanoate in the cytosol. fatty-acid-CoA thioesterase (octanoate), encoded by DHOJBIPI_03845.
- ATP(4-) [cytosol] + coenzyme A(4-) [cytosol] + hydron [periplasm] + hexanoate [periplasm] → adenosine 5'-monophosphate(2-) [cytosol] + hydron [cytosol] + hexanoyl-CoA(4-) [cytosol] + diphosphate(3-) [cytosol]. fatty-acid-CoA ligase (hexanoate transport via vectoral Co-A coupling), encoded by DHOJBIPI_02179 or DHOJBIPI_02334.
- H2O + hexanoyl-CoA(4-) → coenzyme A(4-) + hydron + hexanoate in the cytosol. fatty-acid-CoA thioesterase (hexanoate), encoded by DHOJBIPI_03845.
- ATP(4-) [cytosol] + coenzyme A(4-) [cytosol] + decanoate [periplasm] + hydron [periplasm] → adenosine 5'-monophosphate(2-) [cytosol] + decanoyl-CoA(4-) [cytosol] + hydron [cytosol] + diphosphate(3-) [cytosol]. fatty-acid-CoA ligase (decanoate transport via vectoral Co-A coupling), encoded by DHOJBIPI_02179 or DHOJBIPI_02334.
- decanoyl-CoA(4-) + H2O → coenzyme A(4-) + decanoate + hydron in the cytosol. fatty-acid-CoA thioesterase (decanoate) (EC 3.1.2.2), encoded by DHOJBIPI_03845.
- ATP(4-) [cytosol] + coenzyme A(4-) [cytosol] + dodecanoate [periplasm] + hydron [periplasm] → adenosine 5'-monophosphate(2-) [cytosol] + lauroyl-CoA(4-) [cytosol] + hydron [cytosol] + diphosphate(3-) [cytosol]. fatty-acid-CoA ligase (dodecanoate transport via vectoral Co-A coupling), encoded by DHOJBIPI_02334 or DHOJBIPI_02179.
- lauroyl-CoA(4-) + H2O → coenzyme A(4-) + dodecanoate + hydron in the cytosol. fatty-acid-CoA thioesterase (dodecanoate) (EC 3.1.2.2), encoded by DHOJBIPI_03845.
- ATP(4-) [cytosol] + coenzyme A(4-) [cytosol] + hydron [periplasm] + tetradecanoate [periplasm] → adenosine 5'-monophosphate(2-) [cytosol] + hydron [cytosol] + diphosphate(3-) [cytosol] + myristoyl-CoA(4-) [cytosol]. fatty-acid-CoA ligase (tetradecanoate transport via vectoral Co-A coupling), encoded by DHOJBIPI_02334 or DHOJBIPI_02179.
- H2O + myristoyl-CoA(4-) → coenzyme A(4-) + hydron + tetradecanoate in the cytosol. fatty-acid-CoA thioesterase (tetradecanoate) (EC 3.1.2.2), encoded by DHOJBIPI_03845.
- ATP(4-) [cytosol] + coenzyme A(4-) [cytosol] + hydron [periplasm] + oleate [periplasm] → adenosine 5'-monophosphate(2-) [cytosol] + hydron [cytosol] + oleoyl-CoA(4-) [cytosol] + diphosphate(3-) [cytosol]. fatty-acid-CoA ligase (octadecenoate transport via vectoral Co-A coupling), encoded by DHOJBIPI_02179 or DHOJBIPI_02334.
- H2O + oleoyl-CoA(4-) → coenzyme A(4-) + hydron + oleate in the cytosol. fatty-acid-CoA thioesterase (octadecenoate), encoded by DHOJBIPI_03845.
- ATP(4-) [cytosol] + coenzyme A(4-) [cytosol] + hydron [periplasm] + myristoleate [periplasm] → adenosine 5'-monophosphate(2-) [cytosol] + hydron [cytosol] + diphosphate(3-) [cytosol] + (9Z)-myristoleoyl-CoA(4-) [cytosol]. fatty-acid-CoA ligase (tetradecenoate transport via vectoral Co-A coupling), encoded by DHOJBIPI_02334 or DHOJBIPI_02179.
- H2O + (9Z)-myristoleoyl-CoA(4-) → coenzyme A(4-) + hydron + myristoleate in the cytosol. fatty-acid-CoA thioesterase (tetradecenoate), encoded by DHOJBIPI_03845.
- ATP(4-) [cytosol] + coenzyme A(4-) [cytosol] + hydron [periplasm] + palmitoleate [periplasm] → adenosine 5'-monophosphate(2-) [cytosol] + hydron [cytosol] + palmitoleoyl-CoA(4-) [cytosol] + diphosphate(3-) [cytosol]. fatty-acid-CoA ligase (hexadecenoate transport via vectoral Co-A coupling), encoded by DHOJBIPI_02179 or DHOJBIPI_02334.
- H2O + palmitoleoyl-CoA(4-) → coenzyme A(4-) + hydron + palmitoleate in the cytosol. fatty-acid-CoA thioesterase (hexadecenoate), encoded by DHOJBIPI_03845.
- beta-D-fructofuranose 6-phosphate(2-) + L-glutamine → alpha-D-glucosamine 6-phosphate(1-) + L-glutamate(1-) in the cytosol. glutamine-fructose-6-phosphate transaminase (EC 2.6.1.16), encoded by DHOJBIPI_05044.
- ethanolaminium(1+) → acetaldehyde + ammonium in the cytosol. Ethanolamine ammonia-lyase (EC 4.3.1.7), encoded by DHOJBIPI_01448 and DHOJBIPI_01449.
- H2O + 1D-myo-inositol 1-phosphate(2-) → myo-inositol + phosphate in the cytosol. myo-inositol 1-phosphatase (EC 3.1.3.25), encoded by DHOJBIPI_01359.
- H2O + ditrans,polycis-undecaprenyl diphosphate(3-) → hydron + phosphate + ditrans,polycis-undecaprenyl phosphate(2-) in the cytosol. undecaprenyl-diphosphatase, encoded by DHOJBIPI_03418 or DHOJBIPI_02779 or DHOJBIPI_00739.
- H2O + ditrans,polycis-undecaprenyl diphosphate(3-) → hydron + phosphate + ditrans,polycis-undecaprenyl phosphate(2-) in the periplasm. undecaprenyl-diphosphatase (periplasm), encoded by DHOJBIPI_02779 or DHOJBIPI_00739 or DHOJBIPI_03418.
- 5-dehydro-4-deoxy-D-glucuronate → 3-deoxy-D-glycero-hexo-2,5-diulosonate in the cytosol. 5-keto-4-deoxyuronate isomerase, encoded by DHOJBIPI_01060.
- UDP-alpha-D-galactose(2-) → UDP-alpha-D-galactofuranose(2-) in the cytosol. UDPgalactopyranose mutase (EC 5.4.99.9), encoded by GAP.

Genes: DHOJBIPI_00618, DHOJBIPI_05043, DHOJBIPI_04796, DHOJBIPI_04990, DHOJBIPI_01829, DHOJBIPI_04987, DHOJBIPI_04988, DHOJBIPI_04791, DHOJBIPI_04210, DHOJBIPI_04207, DHOJBIPI_01840, DHOJBIPI_04212, DHOJBIPI_04206, DHOJBIPI_04209, DHOJBIPI_04211, DHOJBIPI_05044, DHOJBIPI_01448, DHOJBIPI_01449, DHOJBIPI_01832, DHOJBIPI_01359, DHOJBIPI_01851, DHOJBIPI_04989, DHOJBIPI_04981, DHOJBIPI_04992, DHOJBIPI_02334, DHOJBIPI_02179, DHOJBIPI_03418, DHOJBIPI_02779, DHOJBIPI_00739, DHOJBIPI_03845, DHOJBIPI_01830, DHOJBIPI_03919, DHOJBIPI_04205, DHOJBIPI_01060, DHOJBIPI_01431, DHOJBIPI_01834, GAP

Subsystem: Cell Envelope Biosynthesis